Tetracycline biosynthesis in Campylobacter jejuni (strain RM1221)
Subsystem of Path2Models BMID000000141950, a genome-scale metabolic model of Campylobacter jejuni (strain RM1221). It holds 1 reaction and 4 genes.
The model assigns no subsystems; reactions are grouped by the KEGG pathway of their KEGG reaction, so a group may be only a fragment of its pathway. Arrows are two-way because the pipeline did not curate directions.

1. Acetyl-CoA:carbon-dioxide ligase (ADP-forming) (MNXR358_i), EC 6.4.1.2
   H(+) + malonyl-CoA(5-) + ADP + phosphate <-> acetyl-CoA(4-) + ATP + bicarbonate  (intracellular)
   Genes: CJE0122 or CJE0495 or CJE1482 or CJE1483

Genes: CJE0122, CJE0495, CJE1482, CJE1483